# Folate biosynthesis - Listeria monocytogenes HCC23 (serotype 4a)
KEGG pathway lmh00790
Organism: Listeria monocytogenes HCC23 (serotype 4a) (Prokaryotes > Bacteria > Bacilli > Listeria)
Projected from a reference pathway through KEGG orthologs, so not all of it need apply to this organism.
Class: Metabolism > Metabolism of cofactors and vitamins

[Molybdenum cofactor biosynthesis, GTP => molybdenum cofactor (module M00880, complete in this genome)]
Step 1: GTP => (8S)-3',8-Cyclo-7,8-dihydroguanosine 5'-triphosphate. GTP + S-Adenosyl-L-methionine + Reduced acceptor <=> (8S)-3',8-Cyclo-7,8-dihydroguanosine 5'-triphosphate + 5'-Deoxyadenosine + L-Methionine + Acceptor (R09394, EC 4.1.99.22). Catalysed by GTP 3',8-cyclase: moaA (LMHCC_1581).
Step 2: (8S)-3',8-Cyclo-7,8-dihydroguanosine 5'-triphosphate => Precursor Z. (8S)-3',8-Cyclo-7,8-dihydroguanosine 5'-triphosphate + H2O <=> Precursor Z + Diphosphate (R11372, EC 4.6.1.17). Catalysed by cyclic pyranopterin monophosphate synthase: moaC (LMHCC_1582).
Step 3: Precursor Z => Molybdopterin. Precursor Z + 2 Thiocarboxy-[sulfur-carrier protein] <=> Molybdopterin + 2 Sulfur-carrier protein (R09395, EC 2.8.1.12). Catalysed by molybdopterin synthase catalytic subunit: moaE (LMHCC_1584).
Step 4: Molybdopterin => Adenylated molybdopterin. ATP + Molybdopterin <=> Diphosphate + Adenylated molybdopterin (R09726, EC 2.7.7.75). Catalysed by molybdopterin adenylyltransferase: LMHCC_1580.
Step 5: Adenylated molybdopterin => Molybdoenzyme molybdenum cofactor. Adenylated molybdopterin + Molybdate <=> Molybdoenzyme molybdenum cofactor + AMP + H2O (R09735, EC 2.10.1.1). Catalysed by molybdopterin molybdotransferase: LMHCC_1586.

[Tetrahydrofolate biosynthesis, GTP => THF (module M00126, partly present)]
Step 1: GTP => Formamidopyrimidine nucleoside triphosphate. GTP + H2O <=> Formamidopyrimidine nucleoside triphosphate (R00428, EC 3.5.4.16). Catalysed by GTP cyclohydrolase IA: folE (LMHCC_0623).
Step 2: Formamidopyrimidine nucleoside triphosphate => 2,5-Diaminopyrimidine nucleoside triphosphate. Formamidopyrimidine nucleoside triphosphate + H2O <=> 2,5-Diaminopyrimidine nucleoside triphosphate + Formate (R05046, EC 3.5.4.16). Catalysed by GTP cyclohydrolase IA: folE.
Step 3: 2,5-Diaminopyrimidine nucleoside triphosphate <=> 2,5-Diamino-6-(5'-triphosphoryl-3',4'-trihydroxy-2'-oxopentyl)-amino-4-oxopyrimidine (R05048, EC 3.5.4.16). Catalysed by GTP cyclohydrolase IA: folE.
Step 4: 2,5-Diamino-6-(5'-triphosphoryl-3',4'-trihydroxy-2'-oxopentyl)-amino-4-oxopyrimidine => 7,8-Dihydroneopterin 3'-triphosphate. 7,8-Dihydroneopterin 3'-triphosphate + H2O <=> 2,5-Diamino-6-(5'-triphosphoryl-3',4'-trihydroxy-2'-oxopentyl)-amino-4-oxopyrimidine (R04639, EC 3.5.4.16). Catalysed by GTP cyclohydrolase IA: folE.
Step 5: 7,8-Dihydroneopterin 3'-triphosphate => Dihydroneopterin phosphate. Reaction R04638. No gene is listed for this step.
Step 6: Dihydroneopterin phosphate => 7,8-Dihydroneopterin. Reaction R04621. No gene is listed for this step.
Step 7: 7,8-Dihydroneopterin => 6-(Hydroxymethyl)-7,8-dihydropterin. 7,8-Dihydroneopterin <=> Glycolaldehyde + 6-(Hydroxymethyl)-7,8-dihydropterin (R03504, EC 4.1.2.25). Catalysed by 7,8-dihydroneopterin aldolase/epimerase/oxygenase: folB (LMHCC_2417).
Step 8: 6-(Hydroxymethyl)-7,8-dihydropterin => 6-Hydroxymethyl-7,8-dihydropterin diphosphate. ATP + 6-(Hydroxymethyl)-7,8-dihydropterin <=> AMP + 6-Hydroxymethyl-7,8-dihydropterin diphosphate (R03503, EC 2.7.6.3). Catalysed by 2-amino-4-hydroxy-6-hydroxymethyldihydropteridine diphosphokinase: folK (LMHCC_2416).
Step 9: From the product of step 7: 6-(Hydroxymethyl)-7,8-dihydropterin => Dihydropteroate. 6-(Hydroxymethyl)-7,8-dihydropterin + 4-Aminobenzoate <=> Dihydropteroate + H2O (R03066, EC 2.5.1.15). Catalysed by dihydropteroate synthase: folP (LMHCC_2418).
Step 10: From the product of step 8: 6-Hydroxymethyl-7,8-dihydropterin diphosphate => Dihydropteroate. 6-Hydroxymethyl-7,8-dihydropterin diphosphate + 4-Aminobenzoate <=> Diphosphate + Dihydropteroate (R03067, EC 2.5.1.15). Catalysed by dihydropteroate synthase: folP.
Step 11: Dihydropteroate => Dihydrofolate. ATP + Dihydropteroate + L-Glutamate <=> ADP + Orthophosphate + Dihydrofolate (R02237, EC 6.3.2.12, 6.3.2.17). Catalysed by dihydrofolate synthase / folylpolyglutamate synthase: LMHCC_1018.
Step 12: Dihydrofolate <=> Tetrahydrofolate. Tetrahydrofolate + NAD+ <=> Dihydrofolate + NADH + H+ (R00936, EC 1.5.1.3). Catalysed by dihydrofolate reductase: folA (LMHCC_0683). Alternatively: Tetrahydrofolate + NADP+ <=> Dihydrofolate + NADPH + H+ (R00939, EC 1.5.1.3). Catalysed by dihydrofolate reductase: folA.

[Further reactions]
- 7,8-Dihydroneopterin => 7,8-Dihydroxanthopterin. 7,8-Dihydroneopterin + Oxygen <=> 7,8-Dihydroxanthopterin + Formate + Glycolaldehyde (R11037, EC 1.13.11.81). Catalysed by 7,8-dihydroneopterin aldolase/epimerase/oxygenase: folB.
- 7,8-Dihydroneopterin <=> 7,8-Dihydromonapterin (R11073, EC 5.1.99.8). Catalysed by 7,8-dihydroneopterin aldolase/epimerase/oxygenase: folB.
- Dihydrofolate <=> Folate. Dihydrofolate + NAD+ <=> Folate + NADH + H+ (R02235, EC 1.5.1.3). Catalysed by dihydrofolate reductase: folA.
- Folate => Tetrahydrofolate. Tetrahydrofolate + 2 NAD+ <=> Folate + 2 NADH + 2 H+ (R00937, EC 1.5.1.3). Catalysed by dihydrofolate reductase: folA.
- Tetrahydrofolate <=> THF-L-glutamate. ATP + Tetrahydrofolate + L-Glutamate <=> ADP + Orthophosphate + THF-L-glutamate (R00942, EC 6.3.2.17). Catalysed by dihydrofolate synthase / folylpolyglutamate synthase: LMHCC_1018.
- Folate => Tetrahydrofolate. Tetrahydrofolate + 2 NADP+ <=> Folate + 2 NADPH + 2 H+ (R00940, EC 1.5.1.3). Catalysed by dihydrofolate reductase: folA.
- Dihydrofolate <=> Folate. Dihydrofolate + NADP+ <=> Folate + NADPH + H+ (R02236, EC 1.5.1.3). Catalysed by dihydrofolate reductase: folA.
- 7,8-Dihydrobiopterin => Tetrahydrobiopterin. Tetrahydrobiopterin + NADP+ <=> 7,8-Dihydrobiopterin + NADPH + H+ (R11765, EC 1.5.1.3). Catalysed by dihydrofolate reductase: folA.
- Molybdoenzyme molybdenum cofactor => Guanylyl molybdenum cofactor. Molybdoenzyme molybdenum cofactor + GTP <=> Guanylyl molybdenum cofactor + Diphosphate (R11581, EC 2.7.7.77). Catalysed by molybdenum cofactor guanylyltransferase: LMHCC_1590.
- Chorismate => 4-Amino-4-deoxychorismate. Chorismate + L-Glutamine <=> 4-Amino-4-deoxychorismate + L-Glutamate (R01716, EC 2.6.1.85). Catalysed by para-aminobenzoate synthetase / 4-amino-4-deoxychorismate lyase: LMHCC_2782.
- 4-Amino-4-deoxychorismate => 4-Aminobenzoate. 4-Amino-4-deoxychorismate <=> 4-Aminobenzoate + Pyruvate (R05553, EC 4.1.3.38). Catalysed by para-aminobenzoate synthetase / 4-amino-4-deoxychorismate lyase: LMHCC_2782.
- THF-polyglutamate <=> THF-polyglutamate. ATP + THF-polyglutamate(n) + L-Glutamate <=> ADP + Orthophosphate + THF-polyglutamate(n+1) (R04241, EC 6.3.2.17). Catalysed by dihydrofolate synthase / folylpolyglutamate synthase: LMHCC_1018.

[Modules complete in this genome]
- Molybdenum cofactor biosynthesis, GTP => molybdenum cofactor (M00880)
